PHAs Metabolism in an organism or community that the file does not name
Subsystem of W293_S158.asm1 (Gibbons-Lab/2023_cdiff_venturelli), a genome-scale metabolic model of an organism or community that the file does not name. It holds 4 reactions.
The model file names no subsystems; reactions are grouped by the subsystem or pathway that their identifiers have in BiGG, VMH, KEGG or MetaCyc, so a group may be only a fragment of its pathway.

- 3 Hydroxy 4Z decenic acid + ATP + Coenzyme A => 3 Hydroxy 4Z decenoyl CoA + AMP + Diphosphate in the cytosol. R 3 Hydroxyacid Acyl CoA Synthetase  C101, no gene assigned.
- 3 Hydroxy 4Z decenoyl CoA <=> 2 trans 4 cis decadienoyl CoA + H2O in the cytosol. 3 hydroxyacyl Coa dehydratase   R  3 hydroxy  4Z  decenyl CoA, no gene assigned.
- (R)-Hydroxydecanoyl-CoA <=> Trans-Dec-2-enoyl-CoA + H2O in the cytosol. 3 hydroxyacyl Coa dehydratase   3R  3 hydroxydecanoyl CoA, no gene assigned.
- (R)-Hydroxydecanoyl-CoA + H2O => 3 hydroxydecanoic acid + Coenzyme A + H+ in the cytosol. R hydroxy acyl CoA thioesterase  C100, no gene assigned.